AGORA2 Staphylococcus aureus M0001: Vitamin B12 metabolism
Organism: Staphylococcus aureus M0001
11 reactions and 3 genes.

reaction | equation | compartment | EC | gene rule | PMID
Cobinamide adenyltransferase | ATP + Cobinamide + H+ ⇌ Adenosyl cobinamide + triphosphate(5-) | cytosol | 2.5.1.17 | - | -
Adenosyl cobinamide kinase | Adenosyl cobinamide + ATP → Adenosyl cobinamide phosphate + ADP + H+ | cytosol | 2.7.1.156 | - | -
Adenosyl cobinamide phosphate guanyltransferase | Adenosyl cobinamide phosphate + GTP + H+ → Adenosine-GDP-cobinamide + Diphosphate | cytosol | 2.7.1.156 | - | -
Adenosylcobalamin 5-phosphate synthase | Adenosine-GDP-cobinamide + N1-(alpha-D-ribosyl)-5,6-dimethylbenzimidazole → Adenosylcobalamin + GMP + H+ | cytosol | 3.1.3.73 | - | -
cob(I)alamin adenosyltransferase | ATP + Cob(I)alamin + H+ ⇌ Adenosylcobalamin + triphosphate(5-) | cytosol | 2.5.1.17 | - | -
Oxygen Independent coproporphyrinogen-III oxidase | 2 S-Adenosyl-L-methionine + Coproporphyrinogen III → 2 CO2 + 2 5-Deoxyadenosine + 2 L-methionine + Protoporphyrinogen IX | cytosol | 1.3.99.22 | - | -
alpha-ribazole 5-phosphate phosphatase | N1-(5-Phospho-alpha-D-ribosyl)-5,6-dimethylbenzimidazole + H2O → phosphate + N1-(alpha-D-ribosyl)-5,6-dimethylbenzimidazole | cytosol | 3.1.3.- | - | -
S adenosyl L methionine uroporphyrinogen III C methyltransferase | S-Adenosyl-L-methionine + Uroporphyrinogen III ⇌ S-Adenosyl-L-homocysteine + H+ + Precorrin 1 | cytosol | - | SWC_RS13370 | -
S adenosyl L methionine precorrin 1 C methyltransferase | S-Adenosyl-L-methionine + Precorrin 1 ⇌ S-Adenosyl-L-homocysteine + dihydrosirohydrochlorin | cytosol | - | SWC_RS13370 | -
sirohydrochlorin dehydrogenase (NAD) | dihydrosirohydrochlorin + NAD+ → H+ + NADH + sirohydrochlorin | cytosol | 1.3.1.76, 2.1.1.107 | 1157004.3.336_2.peg or 1157004.3.551_1.peg | -
sirohydrochlorin ferrochelatase | Fe2+ + sirohydrochlorin → 3 H+ + Siroheme | cytosol | 2.1.1.107, 1.3.1.76, 4.99.1.4 | - | -

Genes: SWC_RS13370, 1157004.3.336_2.peg, 1157004.3.551_1.peg